Gut microbiome atlas model msp_0076: Galactose metabolism
Organism: Blautia wexlerae (metagenomic species pangenome msp_0076)
19 reactions.
The model file names no subsystems; reactions are grouped by the subsystem or pathway that their identifiers have in BiGG, VMH, KEGG or MetaCyc, so a group may be only a fragment of its pathway.

- UDP-glucose <-> UDP-galactose in the cytosol. UDPglucose 4-epimerase (EC 5.1.3.2), no gene assigned.
- UDP-galactose <-> UDP-D-galacto-1,4-furanose in the cytosol. UDP-D-galactopyranose furanomutase (EC 5.4.99.9), no gene assigned.
- UDP-glucose + D-Galactose 1-phosphate <-> UDP-galactose + Glucose-1-phosphate in the cytosol. UDPglucose:alpha-D-galactose-1-phosphate uridylyltransferase (EC 2.7.7.12), no gene assigned.
- H2O + Galactosylglycerol -> Glycerol + Galactose in the cytosol. Galactosylglycerol galactohydrolase (EC 3.2.1.22), no gene assigned.
- ATP + Galactose -> ADP + D-Galactose 1-phosphate in the cytosol. ATP:D-galactose 1-phosphotransferase (EC 2.7.1.6), no gene assigned.
- H2O + Galactinol -> Galactose + L-Inositol in the cytosol. 1-alpha-D-Galactosyl-myo-inositol galactohydrolase (EC 3.2.1.22), no gene assigned.
- H2O + Epimelibiose -> Galactose + D-Mannose in the cytosol. Epimelibiose galactohydrolase (EC 3.2.1.22), no gene assigned.
- H2O + Melibiitol -> Galactose + Sorbitol in the cytosol. Melibiitol galactohydrolase (EC 3.2.1.22), no gene assigned.
- ATP + D-Tagatose 6-phosphate -> ADP + D-Tagatose 1,6-biphosphate in the cytosol. ATP:D-tagatose-6-phosphate 1-phosphotransferase (EC 2.7.1.11, 2.7.1.144, 2.7.1.145, 2.7.1.56), no gene assigned.
- ITP + D-Tagatose 6-phosphate <-> IDP + D-Tagatose 1,6-biphosphate in the cytosol. ITP:D-Tagatose 6-phosphate 1-phosphotransferase (EC 2.7.1.11), no gene assigned.
- CTP + D-Tagatose 6-phosphate -> CDP + D-Tagatose 1,6-biphosphate in the cytosol. CTP:D-Tagatose 6-phosphate 1-phosphotransferase (EC 2.7.1.11), no gene assigned.
- UTP + D-Tagatose 6-phosphate -> UDP + D-Tagatose 1,6-biphosphate in the cytosol. UTP:D-Tagatose 6-phosphate 1-phosphotransferase (EC 2.7.1.11), no gene assigned.
- H2O + Stachyose -> Galactose + Melitose in the cytosol. a-galactosidase (stachyose) (EC 3.2.1.22), no gene assigned.
- H2O + Melitose -> Sucrose + Galactose in the cytosol. Raffinose galactohydrolase (EC 3.2.1.22), no gene assigned.
- H2O + Sucrose -> D-Glucose + D-Fructose in the cytosol. alpha-D-Glucoside glucohydrolase (EC 3.2.1.20, 3.2.1.26, 3.2.1.48), no gene assigned.
- H2O + Melitose -> D-Fructose + Melibiose in the cytosol. Raffinose fructohydrolase (EC 3.2.1.26), no gene assigned.
- H2O + Melibiose -> D-Glucose + Galactose in the cytosol. alpha-D-Glucoside glucohydrolase (EC 3.2.1.20, 3.2.1.22), no gene assigned.
- H2O + Stachyose -> D-Fructose + Manninotriose in the cytosol. Stachyose fructohydrolase (EC 3.2.1.26), no gene assigned.
- H2O + Manninotriose -> Galactose + Melibiose in the cytosol. rxn03838 (EC 3.2.1.22), no gene assigned.